One subsystem of AGORA2 Escherichia coli DEC10A, a genome-scale metabolic model of Escherichia coli DEC10A, version 2.01: 19 reactions and 25 genes.

1. L-aspartate oxidase, EC 1.4.3.16
   L-aspartate + H2O + O2 → Hydrogen peroxide + Ammonium + Oxaloacetate  (cytosol)
   Genes: BD17_RS17185 or WP_001094499.1

2. L-aspartate oxidase, EC 1.4.3.16
   L-aspartate + Fumarate → H+ + Iminoaspartate + Succinate  (cytosol)

3. quinolinate synthase, EC 4.1.99.-
   Dihydroxyacetone phosphate + Iminoaspartate → 2 H2O + phosphate + quinolinate(2-)  (cytosol)
   Genes: 868180.3.887.peg

4. Nicotinate-Nucleotide Diphosphorylase (Carboxylating), EC 2.4.2.19
   2 H+ + 5-Phospho-alpha-D-ribose 1-diphosphate + quinolinate(2-) → CO2 + Nicotinate D-ribonucleotide + Diphosphate  (cytosol)
   Genes: 868180.3.232.peg

5. Nicotinate-Nucleotide Adenylyltransferase, EC 2.7.7.1, 2.7.7.18
   ATP + H+ + Nicotinate D-ribonucleotide → Deamino-NAD+ + Diphosphate  (cytosol)
   Genes: 868180.3.783.peg

6. NAD synthase (nh3), EC 6.3.1.5, 6.3.5.1
   ATP + Deamino-NAD+ + Ammonium → AMP + H+ + NAD+ + Diphosphate  (cytosol)
   Genes: 868180.3.2377.peg

7. NAD Synthase (Glutamine-Hydrolysing), EC 6.3.5.1
   ATP + Deamino-NAD+ + L-glutamine + H2O → AMP + L-glutamate + H+ + NAD+ + Diphosphate  (cytosol)
   Genes: WP_000970107.1

8. Nicotinate-nucleotide dimethylbenzimidazole phosphoribosyltransferase, EC 2.4.2.21
   5,6-Dimethylbenzimidazole + Nicotinate D-ribonucleotide → N1-(5-Phospho-alpha-D-ribosyl)-5,6-dimethylbenzimidazole + H+ + Nicotinate  (cytosol)
   Genes: WP_001193786.1 or BD17_RS13550

9. NAPRTase, EC 2.4.2.11
   H+ + Nicotinate + 5-Phospho-alpha-D-ribose 1-diphosphate → Nicotinate D-ribonucleotide + Diphosphate  (cytosol)
   Genes: WP_001297200.1 or BD17_RS05845

10. Nicotinate D-Ribonucleotide Phosphohydrolase, EC 3.1.3.-, 3.1.3.5
   H2O + Nicotinate D-ribonucleotide → Nicotinate D-ribonucleoside + phosphate  (cytosol)
   Genes: BD17_RS03030

11. nucleotide phosphatase, EC 2.4.2.1
   H+ + Nicotinate + alpha-D-Ribose 1-phosphate ⇌ Nicotinate D-ribonucleoside + phosphate  (cytosol)
   Genes: BD17_RS00570 or (WP_000084573.1 or WP_000224879.1)

12. L-aspartate oxidase, EC 1.4.3.16
   L-aspartate + O2 → Hydrogen peroxide + H+ + Iminoaspartate  (cytosol)
   Genes: 868180.3.3465.peg

13. NAD Kinase, EC 2.7.1.23
   ATP + NAD+ → ADP + H+ + NADP+  (cytosol)
   Genes: BD17_RS17395

14. NAD kinase (dTTP), EC 2.7.1.23
   dTTP + NAD+ → dTDP + H+ + NADP+  (cytosol)
   Genes: BD17_RS17395

15. nicotinamide-nucleotide adenylyltransferase, EC 2.7.7.1, 2.7.7.18
   ATP + H+ + NMN → NAD+ + Diphosphate  (cytosol)
   Genes: BD17_RS00600 or BD17_RS03965

16. NMN phosphatase, EC 3.1.3.2
   ADP + H+ + NMN → ATP + N-Ribosylnicotinamide  (cytosol)
   Genes: BD17_RS00600 or BD17_RS00790

17. Purine-Nucleoside Phosphorylase, EC 2.4.2.-, 2.4.2.1
   phosphate + N-Ribosylnicotinamide ⇌ H+ + Nicotinamide + alpha-D-Ribose 1-phosphate  (cytosol)
   Genes: BD17_RS00570 or (WP_000084573.1 or WP_000224879.1)

18. nicotinamidase, EC 3.5.1.19
   H2O + Nicotinamide → Nicotinate + Ammonium  (cytosol)
   Genes: BD17_RS11995

19. NAD(P) transhydrogenase (B-specific), EC 1.6.1.1
   NAD+ + NADPH ⇌ NADH + NADP+  (cytosol)
   Genes: (WP_001120810.1 or BD17_RS25380) or BD17_RS11115 or BD17_RS11110

Genes: BD17_RS17185, WP_001094499.1, 868180.3.3465.peg, BD17_RS17395, 868180.3.2377.peg, WP_000970107.1, WP_001297200.1, BD17_RS05845, BD17_RS00600, BD17_RS03965, BD17_RS00790, BD17_RS11995, 868180.3.783.peg, WP_001193786.1, BD17_RS13550, 868180.3.232.peg, BD17_RS00570, WP_000084573.1, WP_000224879.1, BD17_RS03030, 868180.3.887.peg, WP_001120810.1, BD17_RS25380, BD17_RS11115, BD17_RS11110

Subsystem: NAD metabolism